One subsystem of Phenylobacterium-zucineum (paromita98/RECONSTRUCTION-OF-GENOME-SCALE-METABOLIC-MODEL), a genome-scale metabolic model of Phenylobacterium zucineum: 63 reactions and 23 genes.

- H+ + NADH + (2E)-Dodecenoyl-[acp] → NAD + Dodecanoyl-ACP in the cytosol. Dodecanoyl-[acyl-carrier protein]:malonyl-CoA C-acyltransferase(decarboxylating, oxoacyl- and enoyl-reducing) (EC 2.3.1.86), encoded by NC_011144_1_1326487_1327887 or NC_011144_1_1526138_1527742 or NC_011144_1_2136896_2138434 or NC_011144_1_2306868_2308439 or NC_011144_1_23624_22857 or NC_011144_1_2389174_2390700 or NC_011144_1_2878991_2877495 or NC_011144_1_2881995_2880433 or NC_011144_1_3138353_3136779 or NC_011144_1_3489479_3490900 or NC_011144_1_3738703_3737072 or NC_011144_1_726438_727973.
- H+ + Dodecanoyl-ACP + Malonyl-acyl-carrierprotein- → CO2 + 3-oxotetradecanoyl-acp + ACP in the cytosol. dodecanoyl-[acyl-carrier-protein]:malonyl-[acyl-carrier-protein] C-acyltransferase (decarboxylating) (EC 2.3.1.179, 2.3.1.41), encoded by NC_011144_1_1326487_1327887 or NC_011144_1_1526138_1527742 or NC_011144_1_1760695_1761966 or NC_011144_1_1866326_1865367 or NC_011144_1_2136896_2138434 or NC_011144_1_2306868_2308439 or NC_011144_1_2389174_2390700 or NC_011144_1_25168_23960 or NC_011144_1_2878991_2877495 or NC_011144_1_2881995_2880433 or NC_011144_1_3138353_3136779 or NC_011144_1_3489479_3490900 or NC_011144_1_3738703_3737072 or NC_011144_1_726438_727973.
- NADP + HMA ⇌ H+ + NADPH + 3-oxotetradecanoyl-acp in the cytosol. (3R)-3-Hydroxytetradecanoyl-[acyl-carrier-protein]:NADP+ oxidoreductase (EC 2.3.1.86), encoded by NC_011144_1_1326487_1327887 or NC_011144_1_1526138_1527742 or NC_011144_1_1759508_1760245 or NC_011144_1_2136896_2138434 or NC_011144_1_2306868_2308439 or NC_011144_1_2389174_2390700 or NC_011144_1_2878991_2877495 or NC_011144_1_2881995_2880433 or NC_011144_1_3138353_3136779 or NC_011144_1_3489479_3490900 or NC_011144_1_3738703_3737072 or NC_011144_1_726438_727973.
- H2O + Dodecanoyl-ACP → H+ + ACP + ddca in the cytosol. Dodecanoyl-[acyl-carrier-protein] hydrolase (EC 3.1.2.21), encoded by NC_011143_1_166712_164898 or NC_011143_1_252048_249799 or NC_011144_1_1187991_1190270 or NC_011144_1_1671733_1669280 or NC_011144_1_1673656_1675590 or NC_011144_1_3221636_3219561.
- (R)-3-Hydroxybutanoyl-[acyl-carrier protein] → H2O + But-2-enoyl-[acyl-carrier protein] in the cytosol. (3R)-3-Hydroxybutanoyl-[acyl-carrier-protein] hydro-lyase (EC 4.2.1.59, 4.2.1.58, 4.2.1.60, 4.2.1.61), encoded by NC_011144_1_25713_25213.
- H+ + NADH + But-2-enoyl-[acyl-carrier protein] → NAD + Butyryl-ACP in the cytosol. Butyryl-[acyl-carrier protein]:malonyl-CoA C-acyltransferase(decarboxylating, oxoacyl- and enoyl-reducing) (EC 2.3.1.86), encoded by NC_011144_1_1326487_1327887 or NC_011144_1_1526138_1527742 or NC_011144_1_2136896_2138434 or NC_011144_1_2306868_2308439 or NC_011144_1_23624_22857 or NC_011144_1_2389174_2390700 or NC_011144_1_2878991_2877495 or NC_011144_1_2881995_2880433 or NC_011144_1_3138353_3136779 or NC_011144_1_3489479_3490900 or NC_011144_1_3738703_3737072 or NC_011144_1_726438_727973.
- H+ + Butyryl-ACP + Malonyl-acyl-carrierprotein- → CO2 + 3-Oxohexanoyl-[acp] + ACP in the cytosol. butyryl-[acyl-carrier protein]:malonyl-[acyl-carrier-protein] C-acyltransferase (decarboxylating) (EC 2.3.1.179, 2.3.1.41), encoded by NC_011144_1_1326487_1327887 or NC_011144_1_1526138_1527742 or NC_011144_1_1760695_1761966 or NC_011144_1_1866326_1865367 or NC_011144_1_2136896_2138434 or NC_011144_1_2306868_2308439 or NC_011144_1_2389174_2390700 or NC_011144_1_25168_23960 or NC_011144_1_2878991_2877495 or NC_011144_1_2881995_2880433 or NC_011144_1_3138353_3136779 or NC_011144_1_3489479_3490900 or NC_011144_1_3738703_3737072 or NC_011144_1_726438_727973.
- NADP + D-3-Hydroxyhexanoyl-[acp] ⇌ H+ + NADPH + 3-Oxohexanoyl-[acp] in the cytosol. (3R)-3-Hydroxyhexanoyl-[acyl-carrier-protein]:NADP+ oxidoreductase (EC 2.3.1.86), encoded by NC_011144_1_1326487_1327887 or NC_011144_1_1526138_1527742 or NC_011144_1_1759508_1760245 or NC_011144_1_2136896_2138434 or NC_011144_1_2306868_2308439 or NC_011144_1_2389174_2390700 or NC_011144_1_2878991_2877495 or NC_011144_1_2881995_2880433 or NC_011144_1_3138353_3136779 or NC_011144_1_3489479_3490900 or NC_011144_1_3738703_3737072 or NC_011144_1_726438_727973.
- (R)-3-Hydroxyacyl-[acyl-carrier protein] ⇌ H2O + But-2-enoyl-[acyl-carrier protein] in the cytosol. 3-hydroxyacyl-[acyl-carrier-protein] dehydratase (n-C4:0) (EC 4.2.1.59, 4.2.1.58, 4.2.1.60, 4.2.1.61), encoded by NC_011144_1_25713_25213.
- D-3-Hydroxyhexanoyl-[acp] ⇌ H2O + (2E)-Hexenoyl-[acp] in the cytosol. (3R)-3-Hydroxybutanoyl-[acyl-carrier-protein] hydro-lyase (EC 2.3.1.86), encoded by NC_011144_1_1326487_1327887 or NC_011144_1_1526138_1527742 or NC_011144_1_2136896_2138434 or NC_011144_1_2306868_2308439 or NC_011144_1_2389174_2390700 or NC_011144_1_25713_25213 or NC_011144_1_2878991_2877495 or NC_011144_1_2881995_2880433 or NC_011144_1_3138353_3136779 or NC_011144_1_3489479_3490900 or NC_011144_1_3738703_3737072 or NC_011144_1_726438_727973.
- H+ + NADH + (2E)-Hexenoyl-[acp] → NAD + Hexanoyl-ACP in the cytosol. Hexanoyl-[acyl-carrier protein]:malonyl-CoA C-acyltransferase(decarboxylating, oxoacyl- and enoyl-reducing) (EC 2.3.1.86), encoded by NC_011144_1_1326487_1327887 or NC_011144_1_1526138_1527742 or NC_011144_1_2136896_2138434 or NC_011144_1_2306868_2308439 or NC_011144_1_23624_22857 or NC_011144_1_2389174_2390700 or NC_011144_1_2878991_2877495 or NC_011144_1_2881995_2880433 or NC_011144_1_3138353_3136779 or NC_011144_1_3489479_3490900 or NC_011144_1_3738703_3737072 or NC_011144_1_726438_727973.
- H+ + Hexanoyl-ACP + Malonyl-acyl-carrierprotein- → CO2 + 3-oxooctanoyl-acp + ACP in the cytosol. hexanoyl-[acyl-carrier protein]:malonyl-[acyl-carrier-protein] C-acyltransferase (decarboxylating) (EC 2.3.1.179, 2.3.1.41), encoded by NC_011144_1_1326487_1327887 or NC_011144_1_1526138_1527742 or NC_011144_1_1760695_1761966 or NC_011144_1_1866326_1865367 or NC_011144_1_2136896_2138434 or NC_011144_1_2306868_2308439 or NC_011144_1_2389174_2390700 or NC_011144_1_25168_23960 or NC_011144_1_2878991_2877495 or NC_011144_1_2881995_2880433 or NC_011144_1_3138353_3136779 or NC_011144_1_3489479_3490900 or NC_011144_1_3738703_3737072 or NC_011144_1_726438_727973.
- NADP + (R)-3-Hydroxyoctanoyl-[acyl-carrier protein] ⇌ H+ + NADPH + 3-oxooctanoyl-acp in the cytosol. (3R)-3-Hydroxyoctanoyl-[acyl-carrier-protein]:NADP+ oxidoreductase (EC 2.3.1.86), encoded by NC_011144_1_1326487_1327887 or NC_011144_1_1526138_1527742 or NC_011144_1_1759508_1760245 or NC_011144_1_2136896_2138434 or NC_011144_1_2306868_2308439 or NC_011144_1_2389174_2390700 or NC_011144_1_2878991_2877495 or NC_011144_1_2881995_2880433 or NC_011144_1_3138353_3136779 or NC_011144_1_3489479_3490900 or NC_011144_1_3738703_3737072 or NC_011144_1_726438_727973.
- R-3-hydroxypalmitoyl-acyl-carrierprotein- ⇌ H2O + (2E)-Hexadecenoyl-[acp] in the cytosol. (3R)-3-Hydroxypalmitoyl-[acyl-carrier-protein] hydro-lyase (EC 2.3.1.86), encoded by NC_011144_1_1326487_1327887 or NC_011144_1_1526138_1527742 or NC_011144_1_2136896_2138434 or NC_011144_1_2306868_2308439 or NC_011144_1_2389174_2390700 or NC_011144_1_25713_25213 or NC_011144_1_2878991_2877495 or NC_011144_1_2881995_2880433 or NC_011144_1_3138353_3136779 or NC_011144_1_3489479_3490900 or NC_011144_1_3738703_3737072 or NC_011144_1_726438_727973.
- H+ + NADH + (2E)-Hexadecenoyl-[acp] → NAD + hexadecanoyl-acp in the cytosol. Hexadecanoyl-[acyl-carrier protein]:malonyl-CoA C-acyltransferase(decarboxylating, oxoacyl- and enoyl-reducing) (EC 2.3.1.86), encoded by NC_011144_1_1326487_1327887 or NC_011144_1_1526138_1527742 or NC_011144_1_2136896_2138434 or NC_011144_1_2306868_2308439 or NC_011144_1_23624_22857 or NC_011144_1_2389174_2390700 or NC_011144_1_2878991_2877495 or NC_011144_1_2881995_2880433 or NC_011144_1_3138353_3136779 or NC_011144_1_3489479_3490900 or NC_011144_1_3738703_3737072 or NC_011144_1_726438_727973.
- H+ + NADH + (2E)-Hexadecenoyl-[acp] → NAD + Palmitoyl-ACP in the cytosol. trans hexadecenoyl-[acp] reductase (EC 1.3.1.9), encoded by NC_011144_1_23624_22857.
- H+ + Malonyl-acyl-carrierprotein- + Palmitoyl-ACP → CO2 + ACP + 3-Oxooctadecanoyl-[acyl-carrier protein] in the cytosol. 3-oxoacyl-[acyl-carrier-protein] synthase (n-C18:0) (EC 2.3.1.179, 2.3.1.41), encoded by NC_011144_1_1760695_1761966 or NC_011144_1_25168_23960.
- H+ + NADPH + 3-Oxooctadecanoyl-[acyl-carrier protein] ⇌ NADP + R-3-Hydroxyoctadecanoyl-acyl-carrierprotein- in the cytosol. 3-oxoacyl-[acyl-carrier-protein] reductase (n-C18:0) (EC 1.1.1.100), encoded by NC_011144_1_1759508_1760245.
- R-3-Hydroxyoctadecanoyl-acyl-carrierprotein- → H2O + trans-octadec-2-enoyl-[acyl-carrier protein] in the cytosol. 3-hydroxyacyl-[acyl-carrier-protein] dehydratase (n-C18:0) (EC 4.2.1.59, 4.2.1.58, 4.2.1.60, 4.2.1.61), encoded by NC_011144_1_25713_25213.
- (R)-3-Hydroxyoctanoyl-[acyl-carrier protein] → H2O + (2E)-Octenoyl-[acp] in the cytosol. (3R)-3-Hydroxybutanoyl-[acyl-carrier-protein] hydro-lyase (EC 2.3.1.86), encoded by NC_011144_1_1326487_1327887 or NC_011144_1_1526138_1527742 or NC_011144_1_2136896_2138434 or NC_011144_1_2306868_2308439 or NC_011144_1_2389174_2390700 or NC_011144_1_25713_25213 or NC_011144_1_2878991_2877495 or NC_011144_1_2881995_2880433 or NC_011144_1_3138353_3136779 or NC_011144_1_3489479_3490900 or NC_011144_1_3738703_3737072 or NC_011144_1_726438_727973.
- H+ + NADH + (2E)-Octenoyl-[acp] → NAD + Octanoyl-ACP in the cytosol. Octanoyl-[acyl-carrier protein]:malonyl-CoA C-acyltransferase(decarboxylating, oxoacyl- and enoyl-reducing) (EC 2.3.1.86), encoded by NC_011144_1_1326487_1327887 or NC_011144_1_1526138_1527742 or NC_011144_1_2136896_2138434 or NC_011144_1_2306868_2308439 or NC_011144_1_23624_22857 or NC_011144_1_2389174_2390700 or NC_011144_1_2878991_2877495 or NC_011144_1_2881995_2880433 or NC_011144_1_3138353_3136779 or NC_011144_1_3489479_3490900 or NC_011144_1_3738703_3737072 or NC_011144_1_726438_727973.
- H+ + Octanoyl-ACP + Malonyl-acyl-carrierprotein- → CO2 + 3-oxodecanoyl-acp + ACP in the cytosol. Octanoyl-[acyl-carrier protein]:malonyl-[acyl-carrier-protein] C-acyltransferase (decarboxylating) (EC 2.3.1.179, 2.3.1.41), encoded by NC_011144_1_1326487_1327887 or NC_011144_1_1526138_1527742 or NC_011144_1_1760695_1761966 or NC_011144_1_1866326_1865367 or NC_011144_1_2136896_2138434 or NC_011144_1_2306868_2308439 or NC_011144_1_2389174_2390700 or NC_011144_1_25168_23960 or NC_011144_1_2878991_2877495 or NC_011144_1_2881995_2880433 or NC_011144_1_3138353_3136779 or NC_011144_1_3489479_3490900 or NC_011144_1_3738703_3737072 or NC_011144_1_726438_727973.
- H+ + NADPH + 3-oxodecanoyl-acp → NADP + (R)-3-Hydroxydecanoyl-[acyl-carrier protein] in the cytosol. (3R)-3-Hydroxydecanoyl-[acyl-carrier-protein]:NADP+ oxidoreductase (EC 2.3.1.86), encoded by NC_011144_1_1326487_1327887 or NC_011144_1_1526138_1527742 or NC_011144_1_1759508_1760245 or NC_011144_1_2136896_2138434 or NC_011144_1_2306868_2308439 or NC_011144_1_2389174_2390700 or NC_011144_1_2878991_2877495 or NC_011144_1_2881995_2880433 or NC_011144_1_3138353_3136779 or NC_011144_1_3489479_3490900 or NC_011144_1_3738703_3737072 or NC_011144_1_726438_727973.
- (R)-3-Hydroxydecanoyl-[acyl-carrier protein] ⇌ H2O + (2E)-Decenoyl-[acp] in the cytosol. (3R)-3-Hydroxybutanoyl-[acyl-carrier-protein] hydro-lyase (EC 2.3.1.86), encoded by NC_011144_1_1326487_1327887 or NC_011144_1_1526138_1527742 or NC_011144_1_2136896_2138434 or NC_011144_1_2306868_2308439 or NC_011144_1_2389174_2390700 or NC_011144_1_25713_25213 or NC_011144_1_2878991_2877495 or NC_011144_1_2881995_2880433 or NC_011144_1_3138353_3136779 or NC_011144_1_3489479_3490900 or NC_011144_1_3738703_3737072 or NC_011144_1_726438_727973.
- H+ + NADH + (2E)-Decenoyl-[acp] → NAD + Decanoyl-ACP in the cytosol. Decanoyl-[acyl-carrier protein]:malonyl-CoA C-acyltransferase(decarboxylating, oxoacyl- and enoyl-reducing) (EC 2.3.1.86), encoded by NC_011144_1_1326487_1327887 or NC_011144_1_1526138_1527742 or NC_011144_1_2136896_2138434 or NC_011144_1_2306868_2308439 or NC_011144_1_23624_22857 or NC_011144_1_2389174_2390700 or NC_011144_1_2878991_2877495 or NC_011144_1_2881995_2880433 or NC_011144_1_3138353_3136779 or NC_011144_1_3489479_3490900 or NC_011144_1_3738703_3737072 or NC_011144_1_726438_727973.
- H+ + Decanoyl-ACP + Malonyl-acyl-carrierprotein- → CO2 + 3-oxododecanoyl-acp + ACP in the cytosol. Decanoyl-[acyl-carrier protein]:malonyl-[acyl-carrier-protein] C-acyltransferase (decarboxylating) (EC 2.3.1.179, 2.3.1.41), encoded by NC_011144_1_1326487_1327887 or NC_011144_1_1526138_1527742 or NC_011144_1_1760695_1761966 or NC_011144_1_1866326_1865367 or NC_011144_1_2136896_2138434 or NC_011144_1_2306868_2308439 or NC_011144_1_2389174_2390700 or NC_011144_1_25168_23960 or NC_011144_1_2878991_2877495 or NC_011144_1_2881995_2880433 or NC_011144_1_3138353_3136779 or NC_011144_1_3489479_3490900 or NC_011144_1_3738703_3737072 or NC_011144_1_726438_727973.
- NADP + D-3-Hydroxydodecanoyl-[acp] ⇌ H+ + NADPH + 3-oxododecanoyl-acp in the cytosol. (3R)-3-Hydroxydodecanoyl-[acyl-carrier-protein]:NADP+ oxidoreductase (EC 2.3.1.86), encoded by NC_011144_1_1326487_1327887 or NC_011144_1_1526138_1527742 or NC_011144_1_1759508_1760245 or NC_011144_1_2136896_2138434 or NC_011144_1_2306868_2308439 or NC_011144_1_2389174_2390700 or NC_011144_1_2878991_2877495 or NC_011144_1_2881995_2880433 or NC_011144_1_3138353_3136779 or NC_011144_1_3489479_3490900 or NC_011144_1_3738703_3737072 or NC_011144_1_726438_727973.
- H2O + Decanoyl-ACP → H+ + ACP + Decanoate in the cytosol. fatty-acyl-ACP hydrolase (EC 3.1.2.14), no gene assigned.
- H2O + Octanoyl-ACP → H+ + ACP + octanoate in the cytosol. fatty-acyl-ACP hydrolase (EC 3.1.2.14), no gene assigned.
- HMA ⇌ H2O + (2E)-Tetradecenoyl-[acp] in the cytosol. (3R)-3-Hydroxypalmitoyl-[acyl-carrier-protein] hydro-lyase (EC 2.3.1.86), encoded by NC_011144_1_1326487_1327887 or NC_011144_1_1526138_1527742 or NC_011144_1_2136896_2138434 or NC_011144_1_2306868_2308439 or NC_011144_1_2389174_2390700 or NC_011144_1_25713_25213 or NC_011144_1_2878991_2877495 or NC_011144_1_2881995_2880433 or NC_011144_1_3138353_3136779 or NC_011144_1_3489479_3490900 or NC_011144_1_3738703_3737072 or NC_011144_1_726438_727973.
- H+ + NADH + (2E)-Tetradecenoyl-[acp] → NAD + Myristoyl-ACP in the cytosol. Tetradecanoyl-[acyl-carrier protein]:malonyl-CoA C-acyltransferase(decarboxylating, oxoacyl- and enoyl-reducing) (EC 2.3.1.86), encoded by NC_011144_1_1326487_1327887 or NC_011144_1_1526138_1527742 or NC_011144_1_2136896_2138434 or NC_011144_1_2306868_2308439 or NC_011144_1_23624_22857 or NC_011144_1_2389174_2390700 or NC_011144_1_2878991_2877495 or NC_011144_1_2881995_2880433 or NC_011144_1_3138353_3136779 or NC_011144_1_3489479_3490900 or NC_011144_1_3738703_3737072 or NC_011144_1_726438_727973.
- H+ + Myristoyl-ACP + Malonyl-acyl-carrierprotein- → CO2 + 3-oxohexadecanoyl-acp + ACP in the cytosol. Tetradecanoyl-[acyl-carrier protein]:malonyl-[acyl-carrier-protein] C-acyltransferase (decarboxylating) (EC 2.3.1.179, 2.3.1.41), encoded by NC_011144_1_1326487_1327887 or NC_011144_1_1526138_1527742 or NC_011144_1_1760695_1761966 or NC_011144_1_1866326_1865367 or NC_011144_1_2136896_2138434 or NC_011144_1_2306868_2308439 or NC_011144_1_2389174_2390700 or NC_011144_1_25168_23960 or NC_011144_1_2878991_2877495 or NC_011144_1_2881995_2880433 or NC_011144_1_3138353_3136779 or NC_011144_1_3489479_3490900 or NC_011144_1_3738703_3737072 or NC_011144_1_726438_727973.
- NADP + R-3-hydroxypalmitoyl-acyl-carrierprotein- ⇌ H+ + NADPH + 3-oxohexadecanoyl-acp in the cytosol. (3R)-3-Hydroxypalmitoyl-[acyl-carrier-protein]:NADP+ oxidoreductase (EC 2.3.1.86), encoded by NC_011144_1_1326487_1327887 or NC_011144_1_1526138_1527742 or NC_011144_1_1759508_1760245 or NC_011144_1_2136896_2138434 or NC_011144_1_2306868_2308439 or NC_011144_1_2389174_2390700 or NC_011144_1_2878991_2877495 or NC_011144_1_2881995_2880433 or NC_011144_1_3138353_3136779 or NC_011144_1_3489479_3490900 or NC_011144_1_3738703_3737072 or NC_011144_1_726438_727973.
- H2O + Myristoyl-ACP → H+ + ACP + Myristic acid in the cytosol. fatty-acyl-ACP hydrolase (EC 3.1.2.14), no gene assigned.
- NADP + (R)-3-Hydroxybutanoyl-[acyl-carrier protein] ⇌ H+ + NADPH + Acetoacetyl-ACP in the cytosol. (3R)-3-Hydroxybutanoyl-[acyl-carrier protein]:NADP+ oxidoreductase (EC 2.3.1.86), encoded by NC_011144_1_1326487_1327887 or NC_011144_1_1526138_1527742 or NC_011144_1_1759508_1760245 or NC_011144_1_2136896_2138434 or NC_011144_1_2306868_2308439 or NC_011144_1_2389174_2390700 or NC_011144_1_2878991_2877495 or NC_011144_1_2881995_2880433 or NC_011144_1_3138353_3136779 or NC_011144_1_3489479_3490900 or NC_011144_1_3738703_3737072 or NC_011144_1_726438_727973.
- H+ + NADH + trans-2,3-Dehydroacyl-[acyl-carrier protein] → NAD + Acyl-[acyl-carrier protein] in the cytosol. acyl-[acyl-carrier-protein]:NAD+ oxidoreductase (EC 1.3.1.9), encoded by NC_011144_1_23624_22857.
- R-3-hydroxypalmitoyl-acyl-carrierprotein- ⇌ H2O + 2-Hexadecenoyl-[acyl-carrier protein] in the cytosol. (3R)-3-Hydroxypalmitoyl-[acyl-carrier protein] hydro-lyase (EC 4.2.1.59, 4.2.1.58, 4.2.1.60, 4.2.1.61), encoded by NC_011144_1_25713_25213.
- H+ + NADH + (2E)-Octadecenoyl-[acp] → NAD + Stearoyl-[acyl-carrier protein] in the cytosol. rxn07579 (EC 1.3.1.9), encoded by NC_011144_1_23624_22857.
- H2O + Stearoyl-[acyl-carrier protein] → H+ + ACP + ocdca in the cytosol. RXN-9548 (EC 3.1.2.14), no gene assigned.
- H+ + Malonyl-acyl-carrierprotein- + cis-dec-3-enoyl-[acyl-carrier protein] → CO2 + ACP + 3-oxo-cis-dodec-5-enoyl-[acyl-carrier protein] in the cytosol. 3-oxoacyl-[acyl-carrier-protein] synthase (n-C12:1) (EC 2.3.1.179, 2.3.1.41), encoded by NC_011144_1_1760695_1761966 or NC_011144_1_25168_23960.
- H+ + NADPH + 3-oxo-cis-dodec-5-enoyl-[acyl-carrier protein] ⇌ NADP + (R)-3-hydroxy-cis-dodec-5-enoyl-[acyl-carrier protein] in the cytosol. 3-oxoacyl-[acyl-carrier-protein] reductase (n-C12:1) (EC 1.1.1.100), encoded by NC_011144_1_1759508_1760245.
- (R)-3-hydroxy-cis-dodec-5-enoyl-[acyl-carrier protein] → H2O + trans-3-cis-5-dodecenoyl-[acyl-carrier protein] in the cytosol. 3-hydroxyacyl-[acyl-carrier-protein] dehydratase (n-C12:1) (EC 4.2.1.59, 4.2.1.58, 4.2.1.60, 4.2.1.61), encoded by NC_011144_1_25713_25213.
- H+ + NADH + trans-3-cis-5-dodecenoyl-[acyl-carrier protein] ⇌ NAD + cis-dodec-5-enoyl-[acyl-carrier protein] in the cytosol. enoyl-[acyl-carrier-protein] reductase (NADH) (n-C12:1) (EC 1.3.1.9), encoded by NC_011144_1_23624_22857.
- H+ + Malonyl-acyl-carrierprotein- + cis-dodec-5-enoyl-[acyl-carrier protein] → CO2 + ACP + 3-oxo-cis-myristol-7-eoyl-[acyl-carrier protein] in the cytosol. 3-oxoacyl-[acyl-carrier-protein] synthase (n-C14:1) (EC 2.3.1.179, 2.3.1.41), encoded by NC_011144_1_1760695_1761966 or NC_011144_1_25168_23960.
- H+ + NADPH + 3-oxo-cis-myristol-7-eoyl-[acyl-carrier protein] ⇌ NADP + (R)-3-hydroxy-cis-myristol-7-eoyl-[acyl-carrier protein] in the cytosol. 3-oxoacyl-[acyl-carrier-protein] reductase (n-C14:1) (EC 1.1.1.100), encoded by NC_011144_1_1759508_1760245.
- (R)-3-hydroxy-cis-myristol-7-eoyl-[acyl-carrier protein] → H2O + trans-3-cis-7-myristoleoyl-[acyl-carrier protein] in the cytosol. 3-hydroxyacyl-[acyl-carrier-protein] dehydratase (n-C14:1) (EC 4.2.1.59, 4.2.1.58, 4.2.1.60, 4.2.1.61), encoded by NC_011144_1_25713_25213.
- H+ + NADH + trans-3-cis-7-myristoleoyl-[acyl-carrier protein] ⇌ NAD + Tetradecenoyl-ACP in the cytosol. enoyl-[acyl-carrier-protein] reductase (NADH) (n-C14:1) (EC 1.3.1.9), encoded by NC_011144_1_23624_22857.
- H+ + Malonyl-acyl-carrierprotein- + Tetradecenoyl-ACP → CO2 + ACP + 3-oxo-cis-palm-9-eoyl-[acyl-carrier protein] in the cytosol. 3-oxoacyl-[acyl-carrier-protein] synthase (n-C16:1) (EC 2.3.1.179, 2.3.1.41), encoded by NC_011144_1_1760695_1761966 or NC_011144_1_25168_23960.
- H+ + NADPH + 3-oxo-cis-palm-9-eoyl-[acyl-carrier protein] ⇌ NADP + (R)-3-hydroxy-cis-palm-9-eoyl-[acyl-carrier protein] in the cytosol. 3-oxoacyl-[acyl-carrier-protein] reductase (n-C16:1) (EC 1.1.1.100), encoded by NC_011144_1_1759508_1760245.
- (R)-3-hydroxy-cis-palm-9-eoyl-[acyl-carrier protein] → H2O + trans-3-cis-9-palmitoleoyl-[acyl-carrier protein] in the cytosol. 3-hydroxyacyl-[acyl-carrier-protein] dehydratase (n-C16:1) (EC 4.2.1.59, 4.2.1.58, 4.2.1.60, 4.2.1.61), encoded by NC_011144_1_25713_25213.
- H+ + NADH + trans-3-cis-9-palmitoleoyl-[acyl-carrier protein] ⇌ NAD + Hexadecenoyl-ACP in the cytosol. enoyl-[acyl-carrier-protein] reductase (NADH) (n-C16:1) (EC 1.3.1.9), encoded by NC_011144_1_23624_22857.
- H+ + Malonyl-acyl-carrierprotein- + Hexadecenoyl-ACP → CO2 + ACP + 3-oxo-cis-vacc-11-enoyl-[acyl-carrier protein] in the cytosol. 3-oxoacyl-[acyl-carrier-protein] synthase (n-C18:1) (EC 2.3.1.179, 2.3.1.41), encoded by NC_011144_1_1760695_1761966 or NC_011144_1_25168_23960.
- H+ + NADPH + 3-oxo-cis-vacc-11-enoyl-[acyl-carrier protein] ⇌ NADP + (R)-3-hydroxy-cis-vacc-11-enoyl-[acyl-carrier protein] in the cytosol. 3-oxoacyl-[acyl-carrier-protein] reductase (n-C18:1) (EC 1.1.1.100), encoded by NC_011144_1_1759508_1760245.
- (R)-3-hydroxy-cis-vacc-11-enoyl-[acyl-carrier protein] → H2O + trans-3-cis-11-vacceoyl-[acyl-carrier protein] in the cytosol. 3-hydroxyacyl-[acyl-carrier-protein] dehydratase (n-C18:1) (EC 4.2.1.59, 4.2.1.58, 4.2.1.60, 4.2.1.61), encoded by NC_011144_1_25713_25213.
- H+ + NADH + trans-3-cis-11-vacceoyl-[acyl-carrier protein] ⇌ NAD + Octadecenoyl-ACP in the cytosol. enoyl-[acyl-carrier-protein] reductase (NADH) (n-C18:1) (EC 1.3.1.9), encoded by NC_011144_1_23624_22857.
- H2O + Octadecanoyl-ACP → H+ + ACP + ocdca in the cytosol. fatty-acyl-ACP hydrolase (EC 3.1.2.14), no gene assigned.
- 12 H+ + 8 NADPH + 4 Malonyl-acyl-carrierprotein- + Iso-C6:0 ACP → 4 CO2 + 4 H2O + 8 NADP + 4 ACP + Iso-C14:0 ACP in the cytosol. b-ketoacyl synthetase (Iso-C14:0) (EC 2.3.1.179, 2.3.1.41), encoded by NC_011144_1_1760695_1761966 or NC_011144_1_25168_23960.
- 12 H+ + 8 NADPH + 4 Malonyl-acyl-carrierprotein- + Iso-C7:0 ACP → 4 CO2 + 4 H2O + 8 NADP + 4 ACP + iso-C15:0 ACP in the cytosol. b-ketoacyl synthetase (Iso-C15:0) (EC 2.3.1.179, 2.3.1.41), encoded by NC_011144_1_1760695_1761966 or NC_011144_1_25168_23960.
- 15 H+ + 10 NADPH + 5 Malonyl-acyl-carrierprotein- + Fatty Acid (n-C5:0 ACP) → 5 CO2 + 5 H2O + 10 NADP + 5 ACP + pentadecanoyl-ACP (n-C15:0ACP) in the cytosol. b-ketoacyl synthetase (C15:0) (EC 2.3.1.179, 2.3.1.41), encoded by NC_011144_1_1760695_1761966 or NC_011144_1_25168_23960.
- 15 H+ + 10 NADPH + 5 Malonyl-acyl-carrierprotein- + Iso-C6:0 ACP → 5 CO2 + 5 H2O + 10 NADP + 5 ACP + Iso-C16:0 ACP in the cytosol. b-ketoacyl synthetase (Iso-C16:0) (EC 2.3.1.179, 2.3.1.41), encoded by NC_011144_1_1760695_1761966 or NC_011144_1_25168_23960.
- 18 H+ + 12 NADPH + 6 Malonyl-acyl-carrierprotein- + Fatty Acid (n-C5:0 ACP) → 6 CO2 + 6 H2O + 12 NADP + 6 ACP + heptadecanoyl-ACP (n-C17:0ACP) in the cytosol. b-ketoacyl synthetase (C17:0) (EC 2.3.1.179, 2.3.1.41), encoded by NC_011144_1_1760695_1761966 or NC_011144_1_25168_23960.
- H+ + Malonyl-acyl-carrierprotein- → CO2 + Acetyl-ACP in the cytosol. MALONYL-ACPDECARBOX-RXN (EC 2.3.1.179, 2.3.1.41), encoded by NC_011144_1_1760695_1761966 or NC_011144_1_25168_23960.
- H+ + Malonyl-acyl-carrierprotein- + Acetyl-ACP → CO2 + Acetoacetyl-ACP + ACP in the cytosol. Acyl-[acyl-carrier-protein]:malonyl-[acyl-carrier-protein] C-acyltransferase (decarboxylating) (EC 2.3.1.179, 2.3.1.41), encoded by NC_011144_1_1326487_1327887 or NC_011144_1_1526138_1527742 or NC_011144_1_1760695_1761966 or NC_011144_1_1866326_1865367 or NC_011144_1_2136896_2138434 or NC_011144_1_2306868_2308439 or NC_011144_1_2389174_2390700 or NC_011144_1_25168_23960 or NC_011144_1_2878991_2877495 or NC_011144_1_2881995_2880433 or NC_011144_1_3138353_3136779 or NC_011144_1_3489479_3490900 or NC_011144_1_3738703_3737072 or NC_011144_1_726438_727973.

Subsystem: palmitoleate biosynthesis I (from (5Z)-dodec-5-enoate)